EMBL GEMs Streptococcus mutans UA159: Alanine and Aspartate Metabolism
Organism: Streptococcus mutans UA159
6 reactions and 8 genes.
The model file names no subsystems; reactions are grouped by the subsystem or pathway that their identifiers have in BiGG, VMH, KEGG or MetaCyc, so a group may be only a fragment of its pathway.

- L-Alanine ⇌ D-Alanine in the cytosol. Alanine racemase (EC 5.1.1.1), encoded by NP_722151.1.
- D-Alanine + FAD + H2O → FADH2 + Ammonium + Pyruvate in the cytosol. D-Amino acid dehydrogenase (EC 1.4.99.1), encoded by NP_721814.1.
- 2-Oxoglutarate + L-Alanine ⇌ L-Glutamate + Pyruvate in the cytosol. L-alanine transaminase (EC 2.6.1.2), encoded by NP_721068.1 or NP_722144.1.
- 2-Oxoglutarate + L-Aspartate ⇌ L-Glutamate + Oxaloacetate in the cytosol. Aspartate transaminase (EC 2.6.1.1), encoded by NP_721068.1 or NP_721226.1 or NP_721683.1 or NP_722144.1.
- L-Asparagine + H2O → L-Aspartate + Ammonium in the cytosol. L-asparaginase (EC 3.5.1.38), encoded by NP_722148.1.
- L-Aspartate + ATP + L-Glutamine + H2O → AMP + L-Asparagine + L-Glutamate + H+ + Diphosphate in the cytosol. Asparagine synthase (glutamine-hydrolysing) (EC 6.3.5.4), encoded by NP_720515.1.